# Metabolic pathways - Enterobacter cloacae subsp. dissolvens SDM (part 4 of 7)
KEGG pathway enl01100
Organism: Enterobacter cloacae subsp. dissolvens SDM (Prokaryotes > Bacteria > Enterobacteria > Enterobacter)
The steps and any description are KEGG's general ones. This genome's genes are matched to them by orthology.
Only part of this genome's gene assignments is listed here.

## Arginine biosynthesis, glutamate => acetylcitrulline => arginine (module M00845, partly present)
6) N-Acetyl-L-citrulline <=> L-Citrulline. N-Acetyl-L-citrulline + H2O <=> Acetate + L-Citrulline (R09107, EC 3.5.1.16). Catalysed by acetylornithine deacetylase: A3UG_22360.
7) L-Citrulline + L-Aspartate <=> N-(L-Arginino)succinate. ATP + L-Citrulline + L-Aspartate <=> AMP + Diphosphate + N-(L-Arginino)succinate (R01954, EC 6.3.4.5). Catalysed by argininosuccinate synthase: A3UG_20150.
8) N-(L-Arginino)succinate <=> L-Arginine + Fumarate. Reaction R01086.

## Guanine ribonucleotide biosynthesis, IMP => GDP,GTP (module M00050, partly present)
1) IMP <=> Xanthosine 5'-phosphate. Reaction R01130.
2) Xanthosine 5'-phosphate <=> GMP. ATP + Xanthosine 5'-phosphate + Ammonia <=> AMP + Diphosphate + GMP (R01230, EC 6.3.5.2). Catalysed by GMP synthase (glutamine-hydrolysing): guaA (A3UG_16805). Alternatively: ATP + Xanthosine 5'-phosphate + L-Glutamine + H2O <=> AMP + Diphosphate + GMP + L-Glutamate (R01231, EC 6.3.5.2). Catalysed by GMP synthase (glutamine-hydrolysing): guaA.
3) GMP <=> GDP. ATP + GMP <=> ADP + GDP (R00332, EC 2.7.4.8). Catalysed by guanylate kinase: gmk (A3UG_00640).
4) GDP <=> GTP. ATP + GDP <=> ADP + GTP (R00330, EC 2.7.4.6). Catalysed by nucleoside-diphosphate kinase: ndk.

## Purine degradation, xanthine => urea (module M00546, partly present)
1) Xanthine <=> Urate. Reaction R02103 or R02107.
2) Urate <=> 5-Hydroxyisourate. Urate + NADH + H+ + Oxygen <=> 5-Hydroxyisourate + NAD+ + H2O (R09514, EC 1.14.13.113). Catalysed by FAD-dependent urate hydroxylase: A3UG_07945.
3) 5-Hydroxyisourate <=> 5-Hydroxy-2-oxo-4-ureido-2,5-dihydro-1H-imidazole-5-carboxylate. 5-Hydroxyisourate + H2O <=> 5-Hydroxy-2-oxo-4-ureido-2,5-dihydro-1H-imidazole-5-carboxylate (R06601, EC 3.5.2.17). Catalysed by 5-hydroxyisourate hydrolase: A3UG_00440, A3UG_07955.
4) 5-Hydroxy-2-oxo-4-ureido-2,5-dihydro-1H-imidazole-5-carboxylate <=> (S)-Allantoin. 5-Hydroxy-2-oxo-4-ureido-2,5-dihydro-1H-imidazole-5-carboxylate <=> (S)-Allantoin + CO2 (R06604, EC 4.1.1.97). Catalysed by 2-oxo-4-hydroxy-4-carboxy-5-ureidoimidazoline decarboxylase: A3UG_07950.
5) (S)-Allantoin <=> Allantoate. (S)-Allantoin + H2O <=> Allantoate (R02425, EC 3.5.2.5). Catalysed by allantoinase: A3UG_07980.
6) Allantoate <=> Urea. Reaction R02422.

## Galacturonate degradation, bacteria, galacturonate => pyruvate + glyceraldehyde-3P (module M00631, partly present)
1) D-Galacturonate <=> D-Tagaturonate (R01983, EC 5.3.1.12). Catalysed by glucuronate isomerase: A3UG_10220.
2) D-Tagaturonate <=> D-Altronate. Reaction R02555.
3) D-Altronate <=> 2-Dehydro-3-deoxy-D-gluconate. D-Altronate <=> 2-Dehydro-3-deoxy-D-gluconate + H2O (R01540, EC 4.2.1.7). Catalysed by altronate hydrolase: A3UG_19850.
4) 2-Dehydro-3-deoxy-D-gluconate <=> 2-Dehydro-3-deoxy-6-phospho-D-gluconate. ATP + 2-Dehydro-3-deoxy-D-gluconate <=> ADP + 2-Dehydro-3-deoxy-6-phospho-D-gluconate (R01541, EC 2.7.1.45). Catalysed by 2-dehydro-3-deoxygluconokinase: A3UG_01110.
5) 2-Dehydro-3-deoxy-6-phospho-D-gluconate <=> Pyruvate + D-Glyceraldehyde 3-phosphate. 2-Dehydro-3-deoxy-6-phospho-D-gluconate <=> D-Glyceraldehyde 3-phosphate + Pyruvate (R05605, EC 4.1.2.14). Catalysed by 2-dehydro-3-deoxyphosphogluconate aldolase / (4S)-4-hydroxy-2-oxoglutarate aldolase: A3UG_13890.

## Cysteine biosynthesis, methionine => cysteine (module M00609, partly present)
1) L-Methionine <=> S-Adenosyl-L-methionine. Reaction R00177 (A3UG_18865), as in step 1 of module M00034.
2) S-Adenosyl-L-methionine <=> S-Adenosyl-L-homocysteine. Reaction R10404.
3) S-Adenosyl-L-homocysteine <=> S-Ribosyl-L-homocysteine. S-Adenosyl-L-homocysteine + H2O <=> S-Ribosyl-L-homocysteine + Adenine (R00194, EC 3.2.2.9). Catalysed by adenosylhomocysteine nucleosidase: A3UG_04020.
4) S-Ribosyl-L-homocysteine <=> L-Homocysteine. S-Ribosyl-L-homocysteine <=> (S)-4,5-Dihydroxypentane-2,3-dione + L-Homocysteine (R01291, EC 4.4.1.21). Catalysed by S-ribosylhomocysteine lyase: A3UG_17665.
5) L-Homocysteine <=> L-Cystathionine. Reaction R10305.
6) L-Cystathionine <=> L-Cysteine. Reaction R01001 (A3UG_09445), as in step 2 of module M00338.

## Molybdenum cofactor biosynthesis, GTP => molybdenum cofactor (module M00880, partly present)
1) GTP <=> (8S)-3',8-Cyclo-7,8-dihydroguanosine 5'-triphosphate. GTP + S-Adenosyl-L-methionine + Reduced acceptor <=> (8S)-3',8-Cyclo-7,8-dihydroguanosine 5'-triphosphate + 5'-Deoxyadenosine + L-Methionine + Acceptor (R09394, EC 4.1.99.22). Catalysed by GTP 3',8-cyclase: moaA (A3UG_06755).
2) (8S)-3',8-Cyclo-7,8-dihydroguanosine 5'-triphosphate <=> Precursor Z. (8S)-3',8-Cyclo-7,8-dihydroguanosine 5'-triphosphate + H2O <=> Precursor Z + Diphosphate (R11372, EC 4.6.1.17). Catalysed by cyclic pyranopterin monophosphate synthase: A3UG_06765.
3) Precursor Z <=> Molybdopterin. Precursor Z + 2 Thiocarboxy-[sulfur-carrier protein] <=> Molybdopterin + 2 Sulfur-carrier protein (R09395, EC 2.8.1.12). Catalysed by molybdopterin synthase catalytic subunit: moaE (A3UG_06775).
4) Molybdopterin <=> Adenylated molybdopterin. ATP + Molybdopterin <=> Diphosphate + Adenylated molybdopterin (R09726, EC 2.7.7.75). Catalysed by molybdopterin adenylyltransferase: A3UG_06760; molybdopterin adenylyltransferase: mogA (A3UG_03370).
5) Adenylated molybdopterin <=> Molybdoenzyme molybdenum cofactor. Reaction R09735.

## Adenine ribonucleotide degradation, AMP => Urate (module M00958, partly present)
1) AMP <=> IMP. Reaction R00181.
2) IMP <=> Inosine. IMP + H2O <=> Inosine + Orthophosphate (R01126, EC 3.1.3.5). Catalysed by 5'-nucleotidase: A3UG_06340; 5'/3'-nucleotidase: surE (A3UG_17995).
3) From the substrate of step 1: AMP <=> Adenosine. AMP + H2O <=> Adenosine + Orthophosphate (R00183, EC 3.1.3.5). Catalysed by 5'-nucleotidase: A3UG_06340; 5'/3'-nucleotidase: surE.
4) Adenosine <=> Inosine. Adenosine + H2O <=> Inosine + Ammonia (R01560, EC 3.5.4.4). Catalysed by purine-nucleoside/S-methyl-5'-thioadenosine phosphorylase / adenosine deaminase: A3UG_17190.
5) Inosine <=> Hypoxanthine. Inosine + Orthophosphate <=> Hypoxanthine + alpha-D-Ribose 1-phosphate (R01863, EC 2.4.2.1). Catalysed by purine-nucleoside phosphorylase: deoD (A3UG_03250); purine-nucleoside/S-methyl-5'-thioadenosine phosphorylase / adenosine deaminase: A3UG_17190; purine/pyrimidine-nucleoside phosphorylase: A3UG_04865.
6) Hypoxanthine <=> Xanthine. Reaction R01768 or R01769.
7) Xanthine <=> Urate. Reaction R02103 or R02107.

## GABA (gamma-Aminobutyrate) shunt (module M00027, partly present)
1) L-Glutamate <=> 4-Aminobutanoate. Reaction R00261.
2) 4-Aminobutanoate <=> Succinate semialdehyde. 4-Aminobutanoate + 2-Oxoglutarate <=> Succinate semialdehyde + L-Glutamate (R01648, EC 2.6.1.19). Catalysed by 4-aminobutyrate aminotransferase: A3UG_09995, A3UG_21425.
3) Succinate semialdehyde <=> Succinate. Succinate semialdehyde + NAD+ + H2O <=> Succinate + NADH + H+ (R00713, EC 1.2.1.16). Catalysed by succinate-semialdehyde dehydrogenase / glutarate-semialdehyde dehydrogenase: A3UG_02955. Alternatively: Succinate semialdehyde + NADP+ + H2O <=> Succinate + NADPH + H+ (R00714, EC 1.2.1.16, 1.2.1.79). Catalysed by succinate-semialdehyde dehydrogenase / glutarate-semialdehyde dehydrogenase: A3UG_02955.

## NAD biosynthesis, aspartate => quinolinate => NAD (module M00115, partly present)
1) L-Aspartate <=> Iminoaspartate. Reaction R00481 or R07410 or R07407.
2) Iminoaspartate <=> Quinolinate. Reaction R04292.
3) Quinolinate <=> Nicotinate D-ribonucleotide. Nicotinate D-ribonucleotide + Diphosphate + CO2 <=> Quinolinate + 5-Phospho-alpha-D-ribose 1-diphosphate (R03348, EC 2.4.2.19). Catalysed by nicotinate-nucleotide pyrophosphorylase (carboxylating): A3UG_03760.
4) Nicotinate D-ribonucleotide <=> Deamino-NAD+. ATP + Nicotinate D-ribonucleotide <=> Diphosphate + Deamino-NAD+ (R03005, EC 2.7.7.1, 2.7.7.18). Catalysed by nicotinate-nucleotide adenylyltransferase: nadD (A3UG_06255); HTH-type transcriptional regulator, transcriptional repressor of NAD biosynthesis genes: A3UG_03275.
5) Deamino-NAD+ <=> NAD+. ATP + Deamino-NAD+ + Ammonia <=> AMP + Diphosphate + NAD+ (R00189, EC 6.3.1.5). Catalysed by NAD+ synthase: nadE (A3UG_09055).

## Fatty acid biosynthesis, initiation (module M00082, partly present)
1) Acetyl-CoA <=> Malonyl-CoA. ATP + Acetyl-CoA + HCO3- <=> ADP + Orthophosphate + Malonyl-CoA (R00742, EC 6.4.1.2). Catalysed by acetyl-CoA carboxylase, biotin carboxylase subunit: A3UG_20585; acetyl-CoA carboxylase carboxyl transferase subunit alpha: A3UG_04140; acetyl-CoA carboxylase carboxyl transferase subunit beta: A3UG_16210; acetyl-CoA carboxylase biotin carboxyl carrier protein: A3UG_20580.
2) Malonyl-CoA <=> Malonyl-[acyl-carrier protein]. Reaction R01626.
3) From the substrate of step 1: Acetyl-CoA <=> Acetyl-[acyl-carrier protein]. Reaction R01624.
4) Acetyl-[acyl-carrier protein] + Malonyl-[acyl-carrier protein] <=> Acetoacetyl-[acp]. Reaction R04355 (A3UG_01880, A3UG_08540, A3UG_21590), as in step 1 of module M00083.
  Alternative to steps 3-4: Acetyl-CoA + Malonyl-[acyl-carrier protein] <=> Acetoacetyl-[acp]. Acetyl-CoA + Malonyl-[acyl-carrier protein] <=> Acetoacetyl-[acp] + CoA + CO2 (R10707, EC 2.3.1.180). Catalysed by acetoacetyl-[acyl-carrier protein] synthase: A3UG_02280.

## C10-C20 isoprenoid biosynthesis, bacteria (module M00364, partly present)
1) Dimethylallyl diphosphate + Isopentenyl diphosphate <=> Geranyl diphosphate. Dimethylallyl diphosphate + Isopentenyl diphosphate <=> Diphosphate + Geranyl diphosphate (R01658, EC 2.5.1.1). Catalysed by farnesyl diphosphate synthase: A3UG_05020.
2) Geranyl diphosphate + Isopentenyl diphosphate <=> trans,trans-Farnesyl diphosphate. Geranyl diphosphate + Isopentenyl diphosphate <=> Diphosphate + trans,trans-Farnesyl diphosphate (R02003, EC 2.5.1.10). Catalysed by farnesyl diphosphate synthase: A3UG_05020.
3) trans,trans-Farnesyl diphosphate + Isopentenyl diphosphate <=> Geranylgeranyl diphosphate. Reaction R02061.

## Adenine ribonucleotide biosynthesis, IMP => ADP,ATP (module M00049, partly present)
1) IMP <=> N6-(1,2-Dicarboxyethyl)-AMP. Reaction R01135.
2) N6-(1,2-Dicarboxyethyl)-AMP <=> AMP. Reaction R01083.
3) AMP <=> ADP. ATP + AMP <=> 2 ADP (R00127, EC 2.7.4.3). Catalysed by adenylate kinase: adk (A3UG_05340).
4) ADP <=> ATP. ATP + NDP <=> ADP + Nucleoside triphosphate (R00331, EC 2.7.4.6). Catalysed by nucleoside-diphosphate kinase: ndk.

## Guanine ribonucleotide degradation, GMP => Urate (module M00959, partly present)
1) GMP <=> Guanosine. GMP + H2O <=> Guanosine + Orthophosphate (R01227, EC 3.1.3.5). Catalysed by 5'-nucleotidase: A3UG_06340; 5'/3'-nucleotidase: surE.
2) Guanosine <=> Guanine. Guanosine + Orthophosphate <=> Guanine + alpha-D-Ribose 1-phosphate (R02147, EC 2.4.2.1). Catalysed by purine-nucleoside phosphorylase: deoD; purine-nucleoside/S-methyl-5'-thioadenosine phosphorylase / adenosine deaminase: A3UG_17190; purine/pyrimidine-nucleoside phosphorylase: A3UG_04865.
3) Guanine <=> Xanthine. Reaction R01676.
4) Xanthine <=> Urate. Reaction R02103 or R02107.

## Further reactions
  3-Oxopropanoate <=> 3-Hydroxypropanoate. 3-Hydroxypropanoate + NADP+ <=> 3-Oxopropanoate + NADPH + H+ (R09289, EC 1.1.1.-). Catalysed by 3-hydroxypropanoate dehydrogenase: A3UG_08145; 3-hydroxy acid dehydrogenase / malonic semialdehyde reductase: A3UG_10250.
  3-Hydroxypropionyl-CoA <=> Propenoyl-CoA. 3-Hydroxypropionyl-CoA <=> Propenoyl-CoA + H2O (R03045, EC 4.2.1.17). Catalysed by enoyl-CoA hydratase: A3UG_10365; 3-hydroxyacyl-CoA dehydrogenase / enoyl-CoA hydratase / 3-hydroxybutyryl-CoA epimerase: fadJ; 3-hydroxyacyl-CoA dehydrogenase / enoyl-CoA hydratase / 3-hydroxybutyryl-CoA epimerase / enoyl-CoA isomerase: fadB.
  Propenoyl-CoA <=> Propanoyl-CoA. Propanoyl-CoA + NADP+ <=> Propenoyl-CoA + NADPH + H+ (R00919, EC 1.3.1.-). Catalysed by acrylyl-CoA reductase (NADPH): A3UG_20560.
  Acetaldehyde <=> Acetyl-CoA. Acetaldehyde + CoA + NAD+ <=> Acetyl-CoA + NADH + H+ (R00228, EC 1.2.1.10). Catalysed by acetaldehyde dehydrogenase / alcohol dehydrogenase: A3UG_13005.
  3-Oxo-OPC8-CoA <=> OPC6-CoA. OPC6-CoA + Acetyl-CoA <=> CoA + 3-Oxo-OPC8-CoA (R07891, EC 2.3.1.16). Catalysed by acetyl-CoA acyltransferase: fadI, fadA.
  3-Oxo-OPC6-CoA <=> OPC4-CoA. OPC4-CoA + Acetyl-CoA <=> CoA + 3-Oxo-OPC6-CoA (R07895, EC 2.3.1.16). Catalysed by acetyl-CoA acyltransferase: fadI, fadA.
  3-Oxo-OPC4-CoA <=> (+)-7-Isojasmonic acid CoA. (+)-7-Isojasmonic acid CoA + Acetyl-CoA <=> CoA + 3-Oxo-OPC4-CoA (R07899, EC 2.3.1.16). Catalysed by acetyl-CoA acyltransferase: fadI, fadA.
  2-Oxoglutarate <=> L-Glutamate. L-Glutamate + NADP+ + H2O <=> 2-Oxoglutarate + Ammonia + NADPH + H+ (R00248, EC 1.4.1.13). Catalysed by glutamate synthase (NADPH) large chain: gltB (A3UG_20395); glutamate synthase (NADPH) small chain: gltD (A3UG_20400).
  D-Erythrose 4-phosphate + Glycerone phosphate <=> Sedoheptulose 1,7-bisphosphate. Sedoheptulose 1,7-bisphosphate <=> Glycerone phosphate + D-Erythrose 4-phosphate (R01829, EC 4.1.2.13). Catalysed by fructose-bisphosphate aldolase, class II: A3UG_01665, A3UG_18735; fructose-bisphosphate aldolase, class I: A3UG_15330.
  trans-Anhydromevalonate 5-phosphate <=> Isopentenyl phosphate. trans-Anhydromevalonate 5-phosphate <=> Isopentenyl phosphate + CO2 (R12895, EC 4.1.1.126). Catalysed by flavin prenyltransferase: A3UG_16185, A3UG_17955.
  Pyruvate <=> (S)-2-Acetolactate. (S)-2-Acetolactate + CO2 <=> 2 Pyruvate (R00226, EC 2.2.1.6). Catalysed by acetolactate synthase I/II/III large subunit: A3UG_18765; acetolactate synthase II small subunit: ilvM.
  5-Oxopentanoate <=> Glutarate. 5-Oxopentanoate + NAD+ + H2O <=> Glutarate + NADH + H+ (R02401, EC 1.2.1.20). Catalysed by succinate-semialdehyde dehydrogenase / glutarate-semialdehyde dehydrogenase: A3UG_02955.
  L-Lysine <=> D-Lysine (R00460, EC 5.1.1.10). Catalysed by amino-acid racemase: A3UG_18395.
  L-2-Aminoadipate <=> 2-Oxoadipate. L-2-Aminoadipate + 2-Oxoglutarate <=> 2-Oxoadipate + L-Glutamate (R01939, EC 2.6.1.39). Catalysed by 2-aminoadipate transaminase: A3UG_17485.
  Glycine <=> L-Serine. 5,10-Methylenetetrahydrofolate + Glycine + H2O <=> Tetrahydrofolate + L-Serine (R00945, EC 2.1.2.1). Catalysed by glycine hydroxymethyltransferase: glyA (A3UG_17000).
  Hydroxypyruvate <=> D-Glycerate. D-Glycerate + NAD+ <=> Hydroxypyruvate + NADH + H+ (R01388, EC 1.1.1.81). Catalysed by glyoxylate/hydroxypyruvate/2-ketogluconate reductase: A3UG_01100; glyoxylate/hydroxypyruvate reductase: ghrA (A3UG_08240).
  D-Glycerate <=> 2-Phospho-D-glycerate. D-Glycerate + ATP <=> 2-Phospho-D-glycerate + ADP (R08572, EC 2.7.1.165). Catalysed by glycerate 2-kinase: A3UG_18125.
  UDP-3-O-(3-hydroxytetradecanoyl)-N-acetylglucosamine <=> UDP-3-O-(3-hydroxytetradecanoyl)-D-glucosamine. UDP-3-O-(3-hydroxytetradecanoyl)-N-acetylglucosamine + H2O <=> UDP-3-O-(3-hydroxytetradecanoyl)-D-glucosamine + Acetate (R04587, EC 3.5.1.108). Catalysed by UDP-3-O-[3-hydroxymyristoyl] N-acetylglucosamine deacetylase: lpxC (A3UG_03705).
  UDP-3-O-(3-hydroxytetradecanoyl)-D-glucosamine <=> UDP-2,3-bis(3-hydroxytetradecanoyl)glucosamine. UDP-3-O-(3-hydroxytetradecanoyl)-D-glucosamine + (3R)-3-Hydroxytetradecanoyl-[acyl-carrier protein] <=> UDP-2,3-bis(3-hydroxytetradecanoyl)glucosamine + Acyl-carrier protein (R04550, EC 2.3.1.191). Catalysed by UDP-3-O-[3-hydroxymyristoyl] glucosamine N-acyltransferase: lpxD (A3UG_04110).
  UDP-2,3-bis(3-hydroxytetradecanoyl)glucosamine + Lipid X <=> Lipid A disaccharide. UDP-2,3-bis(3-hydroxytetradecanoyl)glucosamine + Lipid X <=> UDP + Lipid A disaccharide (R04606, EC 2.4.1.182). Catalysed by lipid-A-disaccharide synthase: lpxB (A3UG_04125).
  Lipid A disaccharide <=> 2,3,2'3'-Tetrakis(3-hydroxytetradecanoyl)-D-glucosaminyl-1,6-beta-D-glucosamine 1,4'-bisphosphate. ATP + Lipid A disaccharide <=> ADP + 2,3,2'3'-Tetrakis(3-hydroxytetradecanoyl)-D-glucosaminyl-1,6-beta-D-glucosamine 1,4'-bisphosphate (R04657, EC 2.7.1.130). Catalysed by tetraacyldisaccharide 4'-kinase: lpxK (A3UG_07580).
  alpha-D-Glucose 6-phosphate <=> beta-D-Glucose 6-phosphate (R02739, EC 5.1.3.15, 5.3.1.9). Catalysed by glucose-6-phosphate 1-epimerase: A3UG_08905; glucose-6-phosphate isomerase: pgi.
  2-Phosphoglycolate <=> Glycolate. 2-Phosphoglycolate + H2O <=> Glycolate + Orthophosphate (R01334, EC 3.1.3.18). Catalysed by phosphoglycolate phosphatase: A3UG_21100.
  Glyoxylate + L-Glutamate <=> 2-Oxoglutarate + Glycine. Glycine + 2-Oxoglutarate <=> Glyoxylate + L-Glutamate (R00372, EC 2.6.1.-). Catalysed by 2-aminoadipate transaminase: A3UG_17485.
  Glyoxylate <=> Glycine. L-Alanine + Glyoxylate <=> Pyruvate + Glycine (R00369, EC 2.6.1.-). Catalysed by 2-aminoadipate transaminase: A3UG_17485.
  Hydroxypyruvate <=> D-Glycerate. D-Glycerate + NADP+ <=> Hydroxypyruvate + NADPH + H+ (R01392, EC 1.1.1.79, 1.1.1.81). Catalysed by glyoxylate/hydroxypyruvate/2-ketogluconate reductase: A3UG_01100; glyoxylate/hydroxypyruvate reductase: ghrA.
  Uridine <=> alpha-D-Ribose 1-phosphate. Uridine + Orthophosphate <=> Uracil + alpha-D-Ribose 1-phosphate (R01876, EC 2.4.2.2, 2.4.2.3). Catalysed by uridine phosphorylase: A3UG_22015; purine/pyrimidine-nucleoside phosphorylase: A3UG_04865.
  Adenylyl-[sulfur-carrier protein] <=> Thiocarboxy-[sulfur-carrier protein]. [Enzyme]-S-sulfanylcysteine + Adenylyl-[sulfur-carrier protein] + Reduced acceptor <=> AMP + Thiocarboxy-[sulfur-carrier protein] + [Enzyme]-cysteine + Acceptor (R07461, EC 2.8.1.4). Catalysed by tRNA uracil 4-sulfurtransferase: A3UG_05030.
  L-Tyrosine <=> Iminoglycine. L-Tyrosine + S-Adenosyl-L-methionine + Reduced acceptor <=> Iminoglycine + 4-Cresol + 5'-Deoxyadenosine + L-Methionine + Acceptor (R10246, EC 4.1.99.19). Catalysed by 2-iminoacetate synthase: thiH (A3UG_01255).
  1-Deoxy-D-xylulose 5-phosphate + Iminoglycine + Thiocarboxy-[sulfur-carrier protein] <=> 2-[(2R,5Z)-2-Carboxy-4-methylthiazol-5(2H)-ylidene]ethyl phosphate. 1-Deoxy-D-xylulose 5-phosphate + Iminoglycine + Thiocarboxy-[sulfur-carrier protein] <=> 2-[(2R,5Z)-2-Carboxy-4-methylthiazol-5(2H)-ylidene]ethyl phosphate + Sulfur-carrier protein + 2 H2O (R10247, EC 2.8.1.10). Catalysed by thiazole synthase: thiG (A3UG_01260).
  D-Xylulose <=> D-Xylulose 5-phosphate. ATP + D-Xylulose <=> ADP + D-Xylulose 5-phosphate (R01639, EC 2.7.1.17). Catalysed by xylulokinase: A3UG_01045.
  2,3,4,5-Tetrahydrodipicolinate <=> N-Succinyl-2-L-amino-6-oxoheptanedioate. Succinyl-CoA + 2,3,4,5-Tetrahydrodipicolinate + H2O <=> CoA + N-Succinyl-2-L-amino-6-oxoheptanedioate (R04365, EC 2.3.1.117). Catalysed by 2,3,4,5-tetrahydropyridine-2,6-dicarboxylate N-succinyltransferase: dapD (A3UG_04045).
  N-Succinyl-2-L-amino-6-oxoheptanedioate <=> N-Succinyl-LL-2,6-diaminoheptanedioate. N-Succinyl-LL-2,6-diaminoheptanedioate + 2-Oxoglutarate <=> N-Succinyl-2-L-amino-6-oxoheptanedioate + L-Glutamate (R04475, EC 2.6.1.17). Catalysed by acetylornithine/N-succinyldiaminopimelate aminotransferase: argD.
  Phenylacetyl-CoA <=> 2-(1,2-Epoxy-1,2-dihydrophenyl)acetyl-CoA. Phenylacetyl-CoA + Oxygen + NADPH + H+ <=> 2-(1,2-Epoxy-1,2-dihydrophenyl)acetyl-CoA + H2O + NADP+ (R09838, EC 1.14.13.149). Catalysed by ring-1,2-phenylacetyl-CoA epoxidase subunit PaaA: paaA (A3UG_10340); ring-1,2-phenylacetyl-CoA epoxidase subunit PaaB: paaB (A3UG_10345); ring-1,2-phenylacetyl-CoA epoxidase subunit PaaD: A3UG_10355.
  2-Oxepin-2(3H)-ylideneacetyl-CoA <=> 3-Oxo-5,6-dehydrosuberyl-CoA semialdehyde. 2-Oxepin-2(3H)-ylideneacetyl-CoA + H2O <=> 3-Oxo-5,6-dehydrosuberyl-CoA semialdehyde (R09836, EC 3.3.2.12). Catalysed by oxepin-CoA hydrolase / 3-oxo-5,6-dehydrosuberyl-CoA semialdehyde dehydrogenase: A3UG_10335.
  3-Oxo-5,6-dehydrosuberyl-CoA semialdehyde <=> 3-Oxo-5,6-dehydrosuberyl-CoA. 3-Oxo-5,6-dehydrosuberyl-CoA semialdehyde + NADP+ + H2O <=> 3-Oxo-5,6-dehydrosuberyl-CoA + NADPH + H+ (R09820, EC 1.2.1.91). Catalysed by oxepin-CoA hydrolase / 3-oxo-5,6-dehydrosuberyl-CoA semialdehyde dehydrogenase: A3UG_10335.
  5-Carboxy-2-pentenoyl-CoA <=> (3S)-3-Hydroxyadipyl-CoA. 5-Carboxy-2-pentenoyl-CoA + H2O <=> (3S)-3-Hydroxyadipyl-CoA (R06942, EC 4.2.1.17). Catalysed by enoyl-CoA hydratase: A3UG_10365; 3-hydroxyacyl-CoA dehydrogenase / enoyl-CoA hydratase / 3-hydroxybutyryl-CoA epimerase: fadJ; 3-hydroxyacyl-CoA dehydrogenase / enoyl-CoA hydratase / 3-hydroxybutyryl-CoA epimerase / enoyl-CoA isomerase: fadB.
  (3S)-3-Hydroxyadipyl-CoA <=> 3-Oxoadipyl-CoA. (3S)-3-Hydroxyadipyl-CoA + NAD+ <=> 3-Oxoadipyl-CoA + NADH + H+ (R06941, EC 1.1.1.35). Catalysed by 3-hydroxyacyl-CoA dehydrogenase / enoyl-CoA hydratase / 3-hydroxybutyryl-CoA epimerase: fadJ; 3-hydroxyacyl-CoA dehydrogenase / enoyl-CoA hydratase / 3-hydroxybutyryl-CoA epimerase / enoyl-CoA isomerase: fadB.
  3-Oxoadipyl-CoA <=> Succinyl-CoA. Succinyl-CoA + Acetyl-CoA <=> CoA + 3-Oxoadipyl-CoA (R00829, EC 2.3.1.16). Catalysed by acetyl-CoA acyltransferase: fadI, fadA.
  Coproporphyrin III <=> Fe-coproporphyrin III. Fe-coproporphyrin III + 2 H+ <=> Coproporphyrin III + Fe2+ (R11329, EC 4.99.1.9). Catalysed by protoporphyrin/coproporphyrin ferrochelatase: hemH.
  L-Leucine <=> 4-Methyl-2-oxopentanoate. L-Leucine + 2-Oxoglutarate <=> 4-Methyl-2-oxopentanoate + L-Glutamate (R01090, EC 2.6.1.42). Catalysed by branched-chain amino acid aminotransferase: A3UG_22280.
  Oxaloacetate <=> L-Aspartate. L-Aspartate + 2-Oxoglutarate <=> Oxaloacetate + L-Glutamate (R00355, EC 2.6.1.1). Catalysed by aspartate aminotransferase: A3UG_07645.
  Pyruvate <=> L-Alanine. L-Alanine + 2-Oxoglutarate <=> Pyruvate + L-Glutamate (R00258, EC 2.6.1.2). Catalysed by alanine-synthesizing transaminase: A3UG_16055.
  Anthraniloyl-CoA <=> 2-Methylquinolin-4-ol. Anthraniloyl-CoA + 2 Malonyl-CoA <=> 2-Methylquinolin-4-ol + 3 CO2 + 3 CoA (R12049, EC 2.3.1.-). Catalysed by acyl carrier protein: acpP (A3UG_08535).
  Indoleglycerol phosphate <=> Indole. Indoleglycerol phosphate <=> Indole + D-Glyceraldehyde 3-phosphate (R02340, EC 4.2.1.20). Catalysed by tryptophan synthase alpha chain: trpA.
  Pantetheine 4'-phosphate <=> Dephospho-CoA. ATP + Pantetheine 4'-phosphate <=> Diphosphate + Dephospho-CoA (R03035, EC 2.7.7.3). Catalysed by pantetheine-phosphate adenylyltransferase: coaD (A3UG_00705).
  Acetate <=> Acetyl-CoA. ATP + Acetate + CoA <=> AMP + Diphosphate + Acetyl-CoA (R00235, EC 6.2.1.1). Catalysed by acetyl-CoA synthetase: A3UG_01625.
  CO2 <=> Formate. CO2 + Hydrogen <=> Formate (R12754, EC 1.17.98.5). Catalysed by formate dehydrogenase (hydrogenase) / hydrogen-dependent carbon dioxide reductase: A3UG_01645, A3UG_01650, A3UG_09375.
  5,10-Methylenetetrahydrofolate <=> 5-Methyltetrahydrofolate. 5-Methyltetrahydrofolate + NAD+ <=> 5,10-Methylenetetrahydrofolate + NADH + H+ (R07168, EC 1.5.1.54). Catalysed by methylenetetrahydrofolate reductase (NADH): metF (A3UG_22390).
  2-Oxo-3-hydroxy-4-phosphobutanoate <=> O-Phospho-4-hydroxy-L-threonine. O-Phospho-4-hydroxy-L-threonine + 2-Oxoglutarate <=> 2-Oxo-3-hydroxy-4-phosphobutanoate + L-Glutamate (R05085, EC 2.6.1.52). Catalysed by phosphoserine aminotransferase: A3UG_07545.
  Cadaverine <=> 5-Aminopentanal. Cadaverine + 2-Oxoglutarate <=> 5-Aminopentanal + L-Glutamate (R12214, EC 2.6.1.82). Catalysed by putrescine aminotransferase: A3UG_19760.
  Thiamin monophosphate <=> Thiamine. Thiamin monophosphate + H2O <=> Thiamine + Orthophosphate (R02135, EC 3.1.3.1). Catalysed by alkaline phosphatase: A3UG_04820.
  2-trans,6-trans-Farnesal <=> Farnesoic acid. 2-trans,6-trans-Farnesal + NAD+ + H2O <=> Farnesoic acid + NADH + H+ (R08146, EC 1.2.1.3). Catalysed by aldehyde dehydrogenase (NAD+): A3UG_02880.
  L-Glutamine <=> Carbamoyl phosphate. 2 ATP + L-Glutamine + HCO3- + H2O <=> 2 ADP + Orthophosphate + L-Glutamate + Carbamoyl phosphate (R00575, EC 6.3.5.5). Catalysed by carbamoyl-phosphate synthase large subunit: carB (A3UG_03445).
  Carbamoyl phosphate <=> N-Carbamoyl-L-aspartate. Carbamoyl phosphate + L-Aspartate <=> Orthophosphate + N-Carbamoyl-L-aspartate (R01397, EC 2.1.3.2). Catalysed by aspartate carbamoyltransferase catalytic subunit: pyrB (A3UG_02600).
  7,8-Dihydroneopterin 3'-triphosphate <=> 6-Pyruvoyltetrahydropterin. 7,8-Dihydroneopterin 3'-triphosphate <=> 6-Pyruvoyltetrahydropterin + Triphosphate (R04286, EC 4.2.3.12). Catalysed by 6-pyruvoyltetrahydropterin/6-carboxytetrahydropterin synthase: A3UG_18065.
  Ammonia <=> L-Glutamine. ATP + L-Glutamate + Ammonia <=> ADP + Orthophosphate + L-Glutamine (R00253, EC 6.3.1.2). Catalysed by glutamine synthetase: glnA (A3UG_22705).
  (2R)-3-Sulfolactate <=> 3-Sulfopyruvate. (2R)-3-Sulfolactate + NAD+ <=> 3-Sulfopyruvate + NADH + H+ (R07136, EC 1.1.1.37). Catalysed by malate dehydrogenase: A3UG_20465.
  L-Aspartate 4-semialdehyde <=> L-2,4-Diaminobutanoate. L-Glutamate + L-Aspartate 4-semialdehyde <=> 2-Oxoglutarate + L-2,4-Diaminobutanoate (R06977, EC 2.6.1.76). Catalysed by diaminobutyrate-2-oxoglutarate transaminase: A3UG_15380.
  D-Glucuronate <=> D-Fructuronate (R01482, EC 5.3.1.12). Catalysed by glucuronate isomerase: A3UG_10220.
  Sedoheptulose 7-phosphate <=> D-glycero-beta-D-manno-Heptose 7-phosphate (R05645, EC 5.3.1.28). Catalysed by D-sedoheptulose 7-phosphate isomerase: gmhA (A3UG_04460).
  ADP-D-glycero-beta-D-manno-heptose <=> ADP-L-glycero-beta-D-manno-heptose (R05176, EC 5.1.3.20). Catalysed by ADP-L-glycero-D-manno-heptose 6-epimerase: rfaD (A3UG_00770).
  3-Oxopropanoate <=> Acetyl-CoA. 3-Oxopropanoate + CoA + NAD+ <=> Acetyl-CoA + CO2 + NADH + H+ (R00705, EC 1.2.1.18, 1.2.1.27). Catalysed by malonate-semialdehyde dehydrogenase (acetylating) / methylmalonate-semialdehyde dehydrogenase: A3UG_16795.
  3-Oxopropanoate <=> Acetyl-CoA. 3-Oxopropanoate + CoA + NADP+ <=> Acetyl-CoA + CO2 + NADPH + H+ (R00706, EC 1.2.1.18). Catalysed by malonate-semialdehyde dehydrogenase (acetylating) / methylmalonate-semialdehyde dehydrogenase: A3UG_16795.
  O-Phospho-L-homoserine <=> L-Threonine. O-Phospho-L-homoserine + H2O <=> L-Threonine + Orthophosphate (R01466, EC 4.2.3.1). Catalysed by threonine synthase: A3UG_03345.
  Dephospho-CoA <=> CoA. ATP + Dephospho-CoA <=> ADP + CoA (R00130, EC 2.7.1.24). Catalysed by dephospho-CoA kinase: coaE (A3UG_03735).
  Reduced FMN <=> FMN. Reduced FMN + NAD+ <=> FMN + NADH + H+ (R05705, EC 1.5.1.36, 1.5.1.41). Catalysed by flavin reductase (NADH): A3UG_02995; NAD(P)H-flavin reductase: fre (A3UG_21960).
  5-Carboxymethyl-2-hydroxymuconate <=> 5-Carboxy-2-oxohept-3-enedioate (R04379, EC 5.3.3.10). Catalysed by 5-carboxymethyl-2-hydroxymuconate isomerase: A3UG_03025.
  Acetoacetate <=> (R)-3-Hydroxybutanoate. (R)-3-Hydroxybutanoate + NAD+ <=> Acetoacetate + NADH + H+ (R01361, EC 1.1.1.30). Catalysed by 3-hydroxybutyrate dehydrogenase: A3UG_09225.
  N2-Succinyl-L-ornithine <=> N-Succinyl-L-glutamate 5-semialdehyde. N2-Succinyl-L-ornithine + 2-Oxoglutarate <=> N-Succinyl-L-glutamate 5-semialdehyde + L-Glutamate (R04217, EC 2.6.1.81). Catalysed by succinylornithine aminotransferase: A3UG_09015.
  N-Succinyl-L-glutamate <=> L-Glutamate. N-Succinyl-L-glutamate + H2O <=> L-Glutamate + Succinate (R00411, EC 3.5.1.96). Catalysed by succinylglutamate desuccinylase: A3UG_09035.
  Uracil <=> (Z)-3-Ureidoacrylate peracid. Uracil + Reduced FMN + Oxygen <=> (Z)-3-Ureidoacrylate peracid + FMN (R09936, EC 1.14.99.46). Catalysed by flavin reductase: A3UG_08140.
  (Z)-3-Ureidoacrylate peracid <=> (Z)-3-Peroxyaminoacrylate. (Z)-3-Ureidoacrylate peracid + H2O <=> (Z)-3-Peroxyaminoacrylate + Carbamate (R09947, EC 3.5.1.110). Catalysed by ureidoacrylate peracid hydrolase: A3UG_08160.
  L-Serine <=> Pyruvate. L-Serine <=> Pyruvate + Ammonia (R00220, EC 4.3.1.17, 4.3.1.19). Catalysed by L-serine dehydratase: A3UG_13700, A3UG_18180; threonine dehydratase: A3UG_19945.
  3-Aminopropanal <=> beta-Alanine. 3-Aminopropanal + NAD+ + H2O <=> beta-Alanine + NADH + H+ (R00904, EC 1.2.1.3). Catalysed by aldehyde dehydrogenase (NAD+): A3UG_02880.
  Decaprenol phosphate + UDP-N-acetyl-D-glucosamine <=> GlcNAc-pyrophosphoryldecaprenol. UDP-N-acetyl-D-glucosamine + Decaprenol phosphate <=> UMP + GlcNAc-pyrophosphoryldecaprenol (R12075, EC 2.7.8.35). Catalysed by UDP-GlcNAc:undecaprenyl-phosphate/decaprenyl-phosphate GlcNAc-1-phosphate transferase: A3UG_22220.
